One subsystem of 1520820.0 (lanl/friendlyNets), a genome-scale metabolic model of Lachnospiraceae bacterium XBD2001: 3 reactions and 3 genes.
The model file names no subsystems; reactions are grouped by the subsystem or pathway that their identifiers have in BiGG, VMH, KEGG or MetaCyc, so a group may be only a fragment of its pathway.

1. Sedoheptulose 1,7-bisphosphate D-glyceraldehyde-3-phosphate-lyase, EC 4.1.2.-, 4.1.2.13
   Sedoheptulose 1,7-bisphosphate ⇌ D-Erythrose4-phosphate + Glycerone-phosphate  (cytosol)
   Genes: SFT55852.1

2. D-Fructose 6-phosphate:D-glyceraldehyde-3-phosphate glycolaldehyde transferase, EC 2.2.1.1
   D-fructose-6-phosphate + Glyceraldehyde3-phosphate ⇌ D-Xylulose5-phosphate + D-Erythrose4-phosphate  (cytosol)
   Genes: SFT54301.1 or SFT54290.1

3. D-fructose-6-phosphate D-erythrose-4-phosphate-lyase (adding phosphate, acetyl-phosphate-forming), EC 4.1.2.22
   Phosphate + 6-O-phosphonato-beta-D-fructofuranose → H2O + Acetylphosphate + D-Erythrose4-phosphate  (cytosol)

Genes: SFT55852.1, SFT54301.1, SFT54290.1

Subsystem: Carbon fixation in photosynthetic organisms